AGORA2 Shigella flexneri 2a str 301: Ubiquinone and other terpenoid-quinone biosynthesis
Organism: Shigella flexneri 2a str 301
24 reactions and 17 genes.

- 2-Octaprenyl-3-methyl-6-methoxy-1,4-benzoquinone + NADPH + O2 -> H2O + NADP+ + 2-Octaprenyl-3-methyl-5-hydroxy-6-methoxy-1,4-benzoquinone in the cytosol. oxidoreductase (EC 1.14.13.-), encoded by 198214.7.725_16.peg.
- S-Adenosyl-L-methionine + 2-Octaprenyl-3-methyl-5-hydroxy-6-methoxy-1,4-benzoquinone <-> S-Adenosyl-L-homocysteine + Ubiquinone-8 in the cytosol. 3-demethylubiquinone-9 3-o-methyltransferase (EC 2.1.1.64), encoded by 198214.7.2770_11.peg or 198214.7.2770_11.peg.
- 2-Demethylmenaquinone 8 + S-Adenosyl-L-methionine <-> S-Adenosyl-L-homocysteine + H+ + Menaquinone 8 in the cytosol. S-adenosylmethione:2-demthylmenaquinone methyltransferase (menaquinone 8), encoded by 198214.7.4611.peg.
- 2-Demethylmenaquinol 8 + S-Adenosyl-L-methionine -> S-Adenosyl-L-homocysteine + H+ + Menaquinol 8 in the cytosol. S-adenosylmethione:2-demthylmenaquinole methyltransferase (menaquinone 8) (EC 2.1.1.163), no gene assigned.
- chorismate -> 4-hydroxybenzoate + Pyruvate in the cytosol. Chorismate pyruvate lyase (EC 4.1.3.40), encoded by 198214.7.4914_1.peg.
- 4-hydroxybenzoate + all-trans-Octaprenyl diphosphate -> 3-Octaprenyl-4-hydroxybenzoate + Diphosphate in the cytosol. Hydroxybenzoate octaprenyltransferase (EC 2.5.1.39), encoded by 198214.7.4913_4.peg.
- 3-Octaprenyl-4-hydroxybenzoate + H+ -> 2-Octaprenylphenol + CO2 in the cytosol. Octaprenyl-hydroxybenzoate decarboxylase (EC 4.1.1.-), encoded by 198214.7.4619_6.peg.
- 2-Octaprenylphenol + H+ + NADPH + O2 -> 2-Octaprenyl-6-hydroxyphenol + H2O + NADP+ in the cytosol. R04987 (EC 1.14.13.-), encoded by 198214.7.3441.peg.
- 2-Octaprenyl-6-hydroxyphenol + S-Adenosyl-L-methionine -> 2-Octaprenyl-6-methoxyphenol + S-Adenosyl-L-homocysteine + H+ in the cytosol. 2-octaprenyl-6-hydroxyphenol methylase (EC 2.1.1.222, 2.1.1.64), encoded by 198214.7.2770_11.peg or 198214.7.2770_11.peg.
- 2-Octaprenyl-6-methoxyphenol + O2 -> 2-Octaprenyl-6-methoxy-1,4-benzoquinone + H2O in the cytosol. 2-octaprenyl-6-methoxyphenol hydroxylase (EC 1.14.13.-), encoded by 198214.7.3442.peg.
- 2-Octaprenyl-6-methoxyphenol + 2 ATP + 3 H2O + NAD+ -> 2-Octaprenyl-6-methoxy-1,4-benzoquinol + 2 ADP + 3 H+ + NADH + 2 phosphate in the cytosol. 2-octaprenyl-6-methoxyphenol hydroxylase (anaerobic) (EC 1.14.13.-), no gene assigned.
- 2-Octaprenyl-6-methoxy-1,4-benzoquinol + S-Adenosyl-L-methionine -> 2-Octaprenyl-3-methyl-6-methoxy- 1,4-benzoquinol + S-Adenosyl-L-homocysteine + H+ in the cytosol. 2-Octaprenyl-6-methoxy-benzoquinol methylase (EC 2.1.1.201), no gene assigned.
- 2-Octaprenyl-3-methyl-6-methoxy- 1,4-benzoquinol + 2 ATP + 3 H2O + NAD+ -> 2-Octaprenyl-3-methyl-5-hydroxy-6-methoxy-1,4-benzoquinol + 2 ADP + 3 H+ + NADH + 2 phosphate in the cytosol. 2-Octaprenyl-3-methyl-6-methoxy-1,4-benzoquinol hydroxylase (anaerobic) (EC 1.14.13.-), no gene assigned.
- 2-Octaprenyl-3-methyl-5-hydroxy-6-methoxy-1,4-benzoquinol + S-Adenosyl-L-methionine -> S-Adenosyl-L-homocysteine + H+ + Ubiquinol-8 in the cytosol. 3-Dimethylubiquinonol 3-methyltransferase (EC 2.1.1.64), no gene assigned.
- 2-Octaprenylphenol + 2 ATP + 3 H2O + NAD+ -> 2-Octaprenyl-6-hydroxyphenol + 2 ADP + 3 H+ + NADH + 2 phosphate in the cytosol. 2-Octaprenylphenol hydroxylase (anaerobic), no gene assigned.
- chorismate <-> Isochorismate in the cytosol. isochorismate synthase (EC 5.4.99.6), encoded by 198214.7.2808.peg.
- 2-Oxoglutarate + H+ + Isochorismate -> 2-Succinyl-5-enolpyruvyl-6-hydroxy-3-cyclohexene-1-carboxylate + CO2 in the cytosol. 2-succinyl-5-enolpyruvyl-6-hydroxy-3-cyclohexene-1-carboxylic-acid synthase (EC 2.2.1.9), encoded by 198214.7.2807.peg.
- 2-Succinyl-5-enolpyruvyl-6-hydroxy-3-cyclohexene-1-carboxylate -> 2-Succinyl-6-hydroxy-2,4-cyclohexadiene-1-carboxylate + Pyruvate in the cytosol. 2-succinyl-6-hydroxy-2,4-cyclohexadiene-1-carboxylate synthase (EC 4.2.99.20), encoded by 198214.7.2806.peg.
- 2-Succinyl-6-hydroxy-2,4-cyclohexadiene-1-carboxylate -> H2O + o-Succinylbenzoate in the cytosol. O-succinylbenzoate-CoA synthase (EC 4.2.1.-), encoded by 198214.7.2804.peg.
- ATP + CoA + o-Succinylbenzoate -> AMP + Diphosphate + O-Succinylbenzoyl-CoA in the cytosol. o-succinylbenzoate-CoA ligase (EC 6.2.1.26), encoded by 198214.7.2803.peg.
- H+ + O-Succinylbenzoyl-CoA -> 1,4-Dihydroxy-2-naphthoyl-CoA + H2O in the cytosol. 1,4-dihydroxy-2-naphthoyl-CoA synthase, encoded by menB [SF2341].
- 1,4-Dihydroxy-2-naphthoyl-CoA + H2O -> CoA + 1,4-Dihydroxy-2-naphthoate + H+ in the cytosol. 1,4-dihydroxy-2-naphthoyl-CoA hydrolase, encoded by 198214.7.2030.peg.
- 1,4-Dihydroxy-2-naphthoate + all-trans-Octaprenyl diphosphate -> 2-Demethylmenaquinone 8 + CO2 + H+ + Diphosphate in the cytosol. 1,4-dihydroxy-2-naphthoate octaprenyltransferase, encoded by 198214.7.4723.peg.
- O-Succinylbenzoyl-CoA -> CoA + 1,4-Dihydroxy-2-naphthoate in the cytosol. naphthoate synthase (EC 4.1.3.36), encoded by 198214.7.2805.peg.